Sphingomonas_sp__Leaf34_SEED_model (roschlec/phdproject): Terpenoid backbone biosynthesis
Organism: Sphingomonas sp. Leaf34
13 reactions and 11 genes.
The model file names no subsystems; reactions are grouped by the subsystem or pathway that their identifiers have in BiGG, VMH, KEGG or MetaCyc, so a group may be only a fragment of its pathway.

1. dimethyallyl diphosphate:NADP+ oxidoreductase (rxn04996_c0), EC 1.17.1.2
   NADPH + H+ + 1-Hydroxy-2-methyl-2-butenyl 4-diphosphate => H2O + NADP + DMAPP  (cytosol_0)
   Genes: fig|1736216.4.peg.162

2. Dimethylallyl-diphosphate:isopentenyl-diphosphate (rxn01213_c0), EC 2.5.1.1
   Isopentenyldiphosphate + DMAPP => PPi + H+ + Geranyldiphosphate  (cytosol_0)
   Genes: unknown gene and (fig|1736216.4.peg.476 or fig|1736216.4.peg.651) and (fig|1736216.4.peg.651 or fig|1736216.4.peg.476) and (fig|1736216.4.peg.651 or fig|1736216.4.peg.476)

3. Geranyl-diphosphate:isopentenyl-diphosphate geranyltrans-transferase (rxn01466_c0), EC 2.5.1.10
   Isopentenyldiphosphate + Geranyldiphosphate => PPi + H+ + Farnesyldiphosphate  (cytosol_0)
   Genes: (unknown gene and (fig|1736216.4.peg.651 or fig|1736216.4.peg.476) and (fig|1736216.4.peg.476 or fig|1736216.4.peg.651) and (fig|1736216.4.peg.651 or fig|1736216.4.peg.476)) or (fig|1736216.4.peg.476 or fig|1736216.4.peg.651)

4. trans trans Farnesyl diphosphate isopentenyl diphosphate farnesyltranstransferase (rxn01486_c0), EC 2.5.1.29
   Isopentenyldiphosphate + Farnesyldiphosphate => PPi + H+ + Geranylgeranyl diphosphate  (cytosol_0)
   Genes: (fig|1736216.4.peg.476 or fig|1736216.4.peg.651) or fig|1736216.4.peg.805

5. Undecaprenyl diphosphate synthase (rxn09345_c0), EC 2.5.1.31
   8 Isopentenyldiphosphate + Farnesyldiphosphate <=> 8 PPi + 8 H+ + Bactoprenyl diphosphate  (cytosol_0)
   Genes: fig|1736216.4.peg.2838

6. 1-Deoxy-D-xylulose-5-phosphate isomeroreductase (rxn03958_c0), EC 1.1.1.267
   NADP + 2-C-methyl-D-erythritol4-phosphate <=> NADPH + H+ + 1-deoxy-D-xylulose5-phosphate  (cytosol_0)
   Genes: fig|1736216.4.peg.2836

7. 1-hydroxy-2-methyl-2-(E)-butenyl 4-diphosphate reductase (dmpp) (rxn08352_c0), EC 1.17.1.2
   NADH + H+ + 1-Hydroxy-2-methyl-2-butenyl 4-diphosphate => H2O + NAD + DMAPP  (cytosol_0)
   Genes: fig|1736216.4.peg.162

8. ATP:(R)-mevalonate 5-phosphotransferase (rxn01607_c0), EC 2.7.1.36
   ATP + Mevalonic acid <=> ADP + H+ + 5-phosphomevalonate  (cytosol_0)
   Genes: fig|1736216.4.peg.245 or fig|1736216.4.peg.1618 or fig|1736216.4.peg.632

9. isopentenyl diphosphate NAD oxidoreductase (rxn08756_c0), EC 1.17.1.2
   NADH + H+ + 1-Hydroxy-2-methyl-2-butenyl 4-diphosphate => H2O + NAD + Isopentenyldiphosphate  (cytosol_0)
   Genes: fig|1736216.4.peg.162

10. CTP: 2-C-Methyl-D-erythritol 4-phosphate cytidylyltransferase (rxn03907_c0), EC 2.7.7.60
   CTP + 2-C-methyl-D-erythritol4-phosphate <=> PPi + 4--cytidine5-diphospho-2-C-methyl-D-erythritol  (cytosol_0)
   Genes: fig|1736216.4.peg.1287

11. ATP 4 Cytidine 5 diphospho 2 C methyl D erythritol 2 phosphotransferase (rxn03908_c0), EC 2.7.1.148
   ATP + 4--cytidine5-diphospho-2-C-methyl-D-erythritol <=> ADP + H+ + 2-phospho-4--cytidine5-diphospho-2-C-methyl-D-erythritol  (cytosol_0)
   Genes: fig|1736216.4.peg.2494

12. 2 Phospho 4 cytidine 5 diphospho 2 C methyl D erythritol CMP lyase cyclizing (rxn03910_c0), EC 4.6.1.12
   2-phospho-4--cytidine5-diphospho-2-C-methyl-D-erythritol <=> CMP + 2-C-methyl-D-erythritol2-4-cyclodiphosphate  (cytosol_0)
   Genes: fig|1736216.4.peg.1287

13. isopentenyl-diphosphate:NAD(P)+ oxidoreductase (rxn04113_c0), EC 1.17.1.2
   NADPH + H+ + 1-Hydroxy-2-methyl-2-butenyl 4-diphosphate => H2O + NADP + Isopentenyldiphosphate  (cytosol_0)
   Genes: fig|1736216.4.peg.162